One subsystem of Gut microbiome atlas model msp_0043, a genome-scale metabolic model of Bacteroides coprocola (metagenomic species pangenome msp_0043): 5 reactions.
The model file names no subsystems; reactions are grouped by the subsystem or pathway that their identifiers have in BiGG, VMH, KEGG or MetaCyc, so a group may be only a fragment of its pathway.

1. Biotin:CoA ligase (AMP-forming), EC 6.2.1.11, 6.3.4.9, 6.3.4.10, 6.3.4.11, 6.3.4.15
   PPi + Biotinyl-5-AMP => ATP + H+ + BIOT  (cytosol)

2. 7,8-Diaminononanoate:carbon-dioxide cyclo-ligase, EC 6.3.3.3
   ATP + CO2 + 7-8-Diaminononanoate => ADP + Phosphate + 3 H+ + Dethiobiotin  (cytosol)

3. 6-Carboxyhexanoyl-CoA:L-alanine C-carboxyhexanoyltransferase, EC 2.3.1.47
   L-Alanine + H+ + Pimeloyl-CoA => CoA + CO2 + 8-Amino-7-oxononanoate  (cytosol)

4. S-Adenosyl-L-methionine:8-amino-7-oxononanoate aminotransferase, EC 2.6.1.62
   7-8-Diaminononanoate + S-Adenosyl-4-methylthio-2-oxobutanoate => S-Adenosyl-L-methionine + 8-Amino-7-oxononanoate  (cytosol)

5. Biotinyl-5'-AMP:apo-[carboxylase] ligase (AMP-forming), EC 6.3.4.9, 6.3.4.10, 6.3.4.11, 6.3.4.15
   Biotinyl-5-AMP + Apo-[carboxylase] => AMP + Holo-[carboxylase]  (cytosol)

Subsystem: Biotin metabolism